The Consensus Genome-Scale Metabolic Model of Yeast (hongzhonglu/digital_cell_course): Transport [c, lp]
Organism: Saccharomyces cerevisiae S288C
34 reactions.

reaction | equation | compartment | EC | gene rule | PMID
ergosterol transport | ergosterol [cytoplasm] <-> ergosterol [lipid particle] | several | - | - | -
H+ diffusion | H+ [cytoplasm] <-> H+ [lipid particle] | several | - | - | -
coenzyme A: cytoplasm to LP | coenzyme A [cytoplasm] <-> coenzyme A [lipid particle] | several | - | - | 22672422
hexadecanoate (n-C16:0) transport, cytoplasm-lipid particle | palmitate [cytoplasm] <-> palmitate [lipid particle] | several | - | - | -
hexadecenoate (n-C16:1) transport, cytoplasm-lipid particle | palmitoleate [cytoplasm] <-> palmitoleate [lipid particle] | several | - | - | -
octadecanoate (n-C18:0) transport, cytoplasm-lipid particle | stearate [cytoplasm] <-> stearate [lipid particle] | several | - | - | -
octadecenoate (n-C18:1) transport, cytoplasm-lipid particle | oleate [cytoplasm] <-> oleate [lipid particle] | several | - | - | -
lauroyl-CoA transport, cytoplasm-lipid particle | lauroyl-CoA [cytoplasm] <-> lauroyl-CoA [lipid particle] | several | - | - | -
myristoyl-CoA transport, cytoplasm-lipid particle | myristoyl-CoA [cytoplasm] <-> myristoyl-CoA [lipid particle] | several | - | - | -
palmitoyl-CoA transport, cytoplasm-lipid particle | palmitoyl-CoA [cytoplasm] <-> palmitoyl-CoA [lipid particle] | several | - | - | -
palmitoleoyl-CoA transport, cytoplasm-lipid particle | palmitoleoyl-CoA(4-) [cytoplasm] <-> palmitoleoyl-CoA(4-) [lipid particle] | several | - | - | -
stearoyl-CoA transport, cytoplasm-lipid particle | stearoyl-CoA [cytoplasm] <-> stearoyl-CoA [lipid particle] | several | - | - | -
oleoyl-CoA transport, cytoplasm-lipid particle | oleoyl-CoA [cytoplasm] <-> oleoyl-CoA [lipid particle] | several | - | - | -
glycerol 3-phosphate transport, cytoplasm-lipid particle | glycerol 3-phosphate [cytoplasm] <-> glycerol 3-phosphate [lipid particle] | several | - | - | -
dihydroxyacetone phosphate transport, cytoplasm-lipid particle | dihydroxyacetone phosphate [cytoplasm] <-> dihydroxyacetone phosphate [lipid particle] | several | - | - | -
NADPH transport, cytoplasm-lipid particle | NADPH [cytoplasm] <-> NADPH [lipid particle] | several | - | - | -
NADP(+) transport, cytoplasm-lipid particle | NADP(+) [cytoplasm] <-> NADP(+) [lipid particle] | several | - | - | -
ATP transport, cytoplasm-lipid particle | ATP [cytoplasm] <-> ATP [lipid particle] | several | - | - | -
AMP transport, cytoplasm-lipid particle | AMP [cytoplasm] <-> AMP [lipid particle] | several | - | - | -
diphosphate transport, cytoplasm-lipid particle | diphosphate [cytoplasm] <-> diphosphate [lipid particle] | several | - | - | -
diglyceride (1-16:0, 2-16:1) transport, cytoplasm-lipid particle | diglyceride (1-16:0, 2-16:1) [cytoplasm] <-> diglyceride (1-16:0, 2-16:1) [lipid particle] | several | - | - | -
diglyceride (1-16:1, 2-16:1) transport, cytoplasm-lipid particle | diglyceride (1-16:1, 2-16:1) [cytoplasm] <-> diglyceride (1-16:1, 2-16:1) [lipid particle] | several | - | - | -
diglyceride (1-18:0, 2-16:1) transport, cytoplasm-lipid particle | diglyceride (1-18:0, 2-16:1) [cytoplasm] <-> diglyceride (1-18:0, 2-16:1) [lipid particle] | several | - | - | -
diglyceride (1-18:1, 2-16:1) transport, cytoplasm-lipid particle | diglyceride (1-18:1, 2-16:1) [cytoplasm] <-> diglyceride (1-18:1, 2-16:1) [lipid particle] | several | - | - | -
diglyceride (1-16:0, 2-18:1) transport, cytoplasm-lipid particle | diglyceride (1-16:0, 2-18:1) [cytoplasm] <-> diglyceride (1-16:0, 2-18:1) [lipid particle] | several | - | - | -
diglyceride (1-16:1, 2-18:1) transport, cytoplasm-lipid particle | diglyceride (1-16:1, 2-18:1) [cytoplasm] <-> diglyceride (1-16:1, 2-18:1) [lipid particle] | several | - | - | -
diglyceride (1-18:0, 2-18:1) transport, cytoplasm-lipid particle | diglyceride (1-18:0, 2-18:1) [cytoplasm] <-> diglyceride (1-18:0, 2-18:1) [lipid particle] | several | - | - | -
diglyceride (1-18:1, 2-18:1) transport, cytoplasm-lipid particle | diglyceride (1-18:1, 2-18:1) [cytoplasm] <-> diglyceride (1-18:1, 2-18:1) [lipid particle] | several | - | - | -
H2O transport, cytoplasm-lipid particle | H2O [cytoplasm] <-> H2O [lipid particle] | several | - | - | -
glycerol transport, lipid particle-cytoplasm | glycerol [lipid particle] <-> glycerol [cytoplasm] | several | - | - | -
docosanoyl-CoA transport, lipid particle-cytoplasm | docosanoyl-CoA [lipid particle] <-> docosanoyl-CoA [cytoplasm] | several | - | - | -
tetracosanoyl-CoA transport, lipid particle-cytoplasm | tetracosanoyl-CoA [lipid particle] <-> tetracosanoyl-CoA [cytoplasm] | several | - | - | -
hexacosanoyl-CoA transport, lipid particle-cytoplasm | hexacosanoyl-CoA [lipid particle] <-> hexacosanoyl-CoA [cytoplasm] | several | - | - | -
farnesyl diphosphate transport | farnesyl diphosphate [cytoplasm] <-> farnesyl diphosphate [lipid particle] | several | - | - | -